Starch and sucrose metabolism in Lentilactobacillus parakefiri DSM 10551
Subsystem of Lactobacillus parakefiri DSM 10551 (Tjmoutinho/Lactobacillus), a genome-scale metabolic model of Lentilactobacillus parakefiri DSM 10551. It holds 7 reactions and 14 genes.
The model file names no subsystems; reactions are grouped by the subsystem or pathway that their identifiers have in BiGG, VMH, KEGG or MetaCyc, so a group may be only a fragment of its pathway.

reaction | equation | compartment | EC | gene rule | PMID
alpha,alpha-Trehalose:orthophosphate beta-D-glucosyltransferase | Phosphate + TRHL <-> D-Glucose + beta-D-Glucose 1-phosphate | cytosol | 2.4.1.64 | 1423787_._3_._peg_._1902 or 1423787_._3_._peg_._2552 | -
Maltose:phosphate 1-beta-D-glucosyltransferase | Phosphate + Maltose <-> D-Glucose + beta-D-Glucose 1-phosphate | cytosol | 2.4.1.8 | 1423787_._3_._peg_._1902 or 1423787_._3_._peg_._2552 | -
Maltodextrin glucosidase (maltotriose) | H2O + Amylotriose <-> D-Glucose + Maltose | cytosol | 2.4.1.8, 3.2.1.20 | 1423787_._3_._peg_._2591 or 1423787_._3_._peg_._2592 or 1423787_._3_._peg_._597 | -
alpha,alpha-Trehalose glucohydrolase | H2O + TRHL <-> 2 D-Glucose | cytosol | 3.2.1.28 | 1423787_._3_._peg_._2571 or 1423787_._3_._peg_._2572 or 1423787_._3_._peg_._3277 or 1423787_._3_._peg_._581 | -
maltose glucohydrolase | H2O + Maltose -> 2 D-Glucose | cytosol | 3.2.1.20 | (1423787_._3_._peg_._2591 or 1423787_._3_._peg_._2592 or 1423787_._3_._peg_._597) or (1423787_._3_._peg_._2566 or 1423787_._3_._peg_._4884) | -
beta-D-Glucose 1-phosphate 1,6-phosphomutase | beta-D-Glucose 1-phosphate <-> beta-D-Glucose 6-phosphate | cytosol | 5.4.2.6 | (1423787_._3_._peg_._218 or 1423787_._3_._peg_._3605) or (1423787_._3_._peg_._218 or 1423787_._3_._peg_._3605) | -
sucrose:phosphate alpha-D-glucosyltransferase | Phosphate + Sucrose <-> D-Fructose + Glucose-1-phosphate | cytosol | 2.4.1.7 | 1423787_._3_._peg_._2565 | -

Genes: 1423787_._3_._peg_._2591, 1423787_._3_._peg_._2592, 1423787_._3_._peg_._597, 1423787_._3_._peg_._2566, 1423787_._3_._peg_._4884, 1423787_._3_._peg_._1902, 1423787_._3_._peg_._2552, 1423787_._3_._peg_._218, 1423787_._3_._peg_._3605, 1423787_._3_._peg_._2571, 1423787_._3_._peg_._2572, 1423787_._3_._peg_._3277, 1423787_._3_._peg_._581, 1423787_._3_._peg_._2565